One subsystem of Stanieria-Cyanosphaera (paromita98/RECONSTRUCTION-OF-GENOME-SCALE-METABOLIC-MODEL), a genome-scale metabolic model of Stanieria cyanosphaera: 3 reactions and 3 genes.

reaction | equation | compartment | EC | gene rule | PMID
Retinol:NAD+ oxidoreductase | NAD + Retinol ⇌ H+ + NADH + Retinal | cytosol | 1.1.1.1 | NC_019748_1_3754520_3757081 or NC_019748_1_3991164_3990058 | -
retinal:NAD+ oxidoreductase | H2O + NAD + Retinal ⇌ 2 H+ + NADH + Tretin M | cytosol | 1.2.1.36 | NC_019748_1_2866264_2867790 | -
retinal:NAD+ oxidoreductase | H2O + NAD + 9-cis-Retinal ⇌ 2 H+ + NADH + 9-cis-Retinoic acid | cytosol | 1.2.1.36 | NC_019748_1_2866264_2867790 | -

Subsystem: retinoate biosynthesis I